Lipid & Cell Wall Metabolism in an organism or community that the file does not name
Subsystem of EaedisUSNM41457 (maureencarey/paradigm), a genome-scale metabolic model of an organism or community that the file does not name. It holds 3 reactions and 2 genes.
The model file names no subsystems; reactions are grouped by the subsystem or pathway that their identifiers have in BiGG, VMH, KEGG or MetaCyc, so a group may be only a fragment of its pathway.

- 3-hydroxy-geranyl diphsophate + Isopentenyl diphosphate -> 3-hydroxy-farnesyl diphosphate + Diphosphate in the cytosol. GRTT2, encoded by EDEG_00372-t26_1-p1.
- 3-hydroxy-farnesyl diphosphate + Isopentenyl diphosphate -> 3-hydroxy-geranylgeranyl diphosphate + Diphosphate in the cytosol. FRTT2, encoded by EDEG_00372-t26_1-p1.
- N-Acetyl-D-glucosaminyl archaetidylinositol + H2O -> Acetate + Glucosaminyl archaetidyl-myo-inositol in the cytosol. AGAID, encoded by EDEG_03695-t26_1-p1.